ecModel_batch (SysBioChalmers/EnzymeConstrained_humanModels): Pentose and glucuronate interconversions
Organism: Homo sapiens
27 reactions and 12 genes.

1. (arm)
   H+ + L-arabinose + NADPH → pmet_HMR_8341  (cytosol)
   Genes: AKR7A2 or AKR1B1 or AKR1A1

2. (No1)
   pmet_HMR_8341 [cytosol] + 1.5518e-06 prot_O43488 [extracellular] → L-arabitol [cytosol] + NADP+ [cytosol]
   Genes: AKR7A2

3. (No2)
   1.9425e-06 prot_P15121 [extracellular] + pmet_HMR_8341 [cytosol] → L-arabitol [cytosol] + NADP+ [cytosol]
   Genes: AKR1B1

4. (No3)
   4.2735e-05 prot_P14550 [extracellular] + pmet_HMR_8341 [cytosol] → L-arabitol [cytosol] + NADP+ [cytosol]
   Genes: AKR1A1

5. (No1)
   H2O [cytosol] + UDP-glucuronate [cytosol] + 5.0875e-08 prot_Q9Y673 [extracellular] → D-glucuronate 1-phosphate [cytosol] + 2 H+ [cytosol] + UMP [cytosol]
   Genes: ALG5

6. (No1)
   H2O [cytosol] + UDP-glucuronate [cytosol] + 0.00016437 prot_Q8NBZ7 [extracellular] → glucuronate [cytosol] + H+ [cytosol] + UDP [cytosol]
   Genes: UXS1

7. (No1)
   glucuronate [cytosol] + H+ [cytosol] + NADPH [cytosol] + 4.2735e-05 prot_P14550 [extracellular] → L-gulonate [cytosol] + NADP+ [cytosol]
   Genes: AKR1A1

8. (reversible) (No1)
   L-gulonate [cytosol] + NAD+ [cytosol] + 3.7538e-05 prot_Q9Y2S2 [extracellular] → 3-dehydro-L-gulonate [cytosol] + H+ [cytosol] + NADH [cytosol]
   Genes: CRYL1

9. HMR_8353
   3-dehydro-L-gulonate + H+ → CO2 + L-xylulose  (cytosol)

10. (reversible)
   CO2 + L-xylulose → 3-dehydro-L-gulonate + H+  (cytosol)

11. (No1)
   3-dehydro-L-gulonate [cytosol] + H+ [cytosol] + NADH [cytosol] + 3.7538e-05 prot_Q9Y2S2 [extracellular] → L-gulonate [cytosol] + NAD+ [cytosol]
   Genes: CRYL1

12. (reversible) (No1)
   L-gulonate [cytosol] + NADP+ [cytosol] + 2.0839e-07 prot_P14550 [extracellular] → glucuronate [cytosol] + H+ [cytosol] + NADPH [cytosol]
   Genes: AKR1A1

13. (No1)
   H+ [cytosol] + L-xylulose [cytosol] + NADPH [cytosol] + 0.00018519 prot_Q7Z4W1 [extracellular] → NADP+ [cytosol] + xylitol [cytosol]
   Genes: DCXR

14. (arm)
   NAD+ + xylitol → pmet_HMR_4591  (cytosol)
   Genes: PECR or MECR

15. (No1)
   pmet_HMR_4591 [cytosol] + 8.7627e-05 prot_Q9BY49 [extracellular] → H+ [cytosol] + L-xylulose [cytosol] + NADH [cytosol]
   Genes: PECR

16. (No2)
   pmet_HMR_4591 [cytosol] + 7.8006e-07 prot_Q9BV79 [extracellular] → H+ [cytosol] + L-xylulose [cytosol] + NADH [cytosol]
   Genes: MECR

17. (No1)
   NAD+ [cytosol] + xylitol [cytosol] + 0.00010288 prot_Q00796 [extracellular] → D-xylulose [cytosol] + H+ [cytosol] + NADH [cytosol]
   Genes: SORD

18. (reversible) (No1)
   ATP [cytosol] + D-xylulose [cytosol] + 7.9365e-06 prot_O75191 [extracellular] → ADP [cytosol] + D-xylulose-5-phosphate [cytosol] + H+ [cytosol]
   Genes: XYLB

19. (No1)
   ADP [cytosol] + D-xylulose-5-phosphate [cytosol] + H+ [cytosol] + 7.9365e-06 prot_O75191 [extracellular] → ATP [cytosol] + D-xylulose [cytosol]
   Genes: XYLB

20. (reversible) (arm)
   NADP+ + xylitol → pmet_HMR_4592_REV  (cytosol)
   Genes: AKR1B1 or AKR1B10

21. (reversible) (No1)
   1.9425e-06 prot_P15121 [extracellular] + pmet_HMR_4592_REV [cytosol] → D-xylose [cytosol] + H+ [cytosol] + NADPH [cytosol]
   Genes: AKR1B1

22. (arm)
   D-xylose + H+ + NADPH → pmet_HMR_4592  (cytosol)
   Genes: AKR1B1 or AKR1B10

23. (No1)
   0.0001634 prot_P15121 [extracellular] + pmet_HMR_4592 [cytosol] → NADP+ [cytosol] + xylitol [cytosol]
   Genes: AKR1B1

24. (No2)
   1.5518e-06 prot_O60218 [extracellular] + pmet_HMR_4592 [cytosol] → NADP+ [cytosol] + xylitol [cytosol]
   Genes: AKR1B10

25. (reversible) (No2)
   1.1067e-06 prot_O60218 [extracellular] + pmet_HMR_4592_REV [cytosol] → D-xylose [cytosol] + H+ [cytosol] + NADPH [cytosol]
   Genes: AKR1B10

26. (No1)
   glucuronate [endoplasmic reticulum] + H+ [endoplasmic reticulum] + NADPH [endoplasmic reticulum] + 4.2735e-05 prot_P14550 [extracellular] → L-gulonate [endoplasmic reticulum] + NADP+ [endoplasmic reticulum]
   Genes: AKR1A1

27. (reversible) (No1)
   L-gulonate [endoplasmic reticulum] + NADP+ [endoplasmic reticulum] + 2.0839e-07 prot_P14550 [extracellular] → glucuronate [endoplasmic reticulum] + H+ [endoplasmic reticulum] + NADPH [endoplasmic reticulum]
   Genes: AKR1A1

Genes: DCXR, PECR, MECR, AKR1B1, AKR1B10, SORD, XYLB, AKR7A2, AKR1A1, CRYL1, ALG5, UXS1